Fructose and mannose metabolism in Ehrlichia canis (strain Jake)
Subsystem of Path2Models BMID000000142003, a genome-scale metabolic model of Ehrlichia canis (strain Jake). It holds 6 reactions and 3 genes.
The model assigns no subsystems; reactions are grouped by the KEGG pathway of their KEGG reaction, so a group may be only a fragment of its pathway. Arrows are two-way because the pipeline did not curate directions.

1. D-fructose-1,6-bisphosphate D-glyceraldehyde-3-phosphate-lyase (glycerone-phosphate-forming) (MNXR2184_i), EC 4.1.2.13
   D-fructofuranose 1,6-bisphosphate(4-) ⇌ D-glyceraldehyde 3-phosphate + glycerone phosphate  (intracellular)
   Genes: Ecaj_0059
   KEGG R01068, R01070

2. D-glyceraldehyde-3-phosphate aldose-ketose-isomerase (MNXR5115_i), EC 5.3.1.1
   glycerone phosphate ⇌ D-glyceraldehyde 3-phosphate  (intracellular)
   Genes: Ecaj_0393
   KEGG R01015

3. D-Fructose 1-phosphate D-glyceraldehyde-3-phosphate-lyase (MNXR2185_i), EC 4.1.2.13
   D-glyceraldehyde + glycerone phosphate ⇌ D-fructofuranose 1-phosphate(2-)  (intracellular)
   Genes: Ecaj_0059
   KEGG R02568

4. D-Fructose-1,6-bisphosphate 1-phosphohydrolase (MNXR39683_i), EC 3.1.3.11
   H2O + D-fructofuranose 1,6-bisphosphate(4-) ⇌ beta-D-fructofuranose 6-phosphate(2-) + phosphate  (intracellular)
   Genes: Ecaj_0654
   KEGG R00762, R04780

5. ATP:D-fructose-6-phosphate 1-phosphotransferase (MNXR39694_i), EC 2.7.1.11
   H(+) + D-fructofuranose 1,6-bisphosphate(4-) + ADP ⇌ ATP + beta-D-fructofuranose 6-phosphate(2-)  (intracellular)
   Genes: Ecaj_0654
   KEGG R00756, R04779

6. diphosphate:D-fructose-6-phosphate 1-phosphotransferase (MNXR39690_i), EC 2.7.1.90
   H(+) + D-fructofuranose 1,6-bisphosphate(4-) + phosphate ⇌ diphosphate(3-) + beta-D-fructofuranose 6-phosphate(2-)  (intracellular)
   Genes: Ecaj_0654
   KEGG R00764, R02073